One subsystem of 1522.0 (lanl/friendlyNets), a genome-scale metabolic model of [Clostridium] innocuum: 3 reactions.
The model file names no subsystems; reactions are grouped by the subsystem or pathway that their identifiers have in BiGG, VMH, KEGG or MetaCyc, so a group may be only a fragment of its pathway.

reaction | equation | compartment | EC | gene rule | PMID
1,4-dihydroxy-2-naphthoate octaprenyltransferase | 1-4-Dihydroxy-2-naphthoate + Farnesylfarnesylgeraniol => 2-Demethylmenaquinol 8 + CO2 + PPi | cytosol | 2.5.1.74 | - | -
S-adenosylmethione:2-demthylmenaquinole methyltransferase (menaquinone 8) | S-Adenosyl-L-methionine + 2-Demethylmenaquinol 8 => S-Adenosyl-homocysteine + H+ + Menaquinol 8 | cytosol | 2.1.1.163 | - | -
5-demethylubiquinone-8 methyltransferase | S-Adenosyl-L-methionine + 2-Octaprenyl-3-methyl-5-hydroxy-6-methoxy-1,4-benzoquinone => S-Adenosyl-homocysteine + H+ + Ubiquinol-8 | cytosol | 2.1.1.64 | - | -

Subsystem: superpathway of chorismate metabolism